Pathway: Carotenoid biosynthesis - Bacillus pumilus SH-B9
KEGG pathway bpus00906
Organism: Bacillus pumilus SH-B9 (Prokaryotes > Bacteria > Bacilli > Bacillus)
Genes are placed on KEGG's reference pathway by orthology. The organism may not use every step.
Class: Metabolism > Metabolism of terpenoids and polyketides

[Staphyloxanthin biosynthesis, bacteria, farnesyl-PP => staphyloxanthin (module M01038, partly present)]
1. trans,trans-Farnesyl diphosphate => Presqualene diphosphate. 2 trans,trans-Farnesyl diphosphate <=> Diphosphate + Presqualene diphosphate (R00702, EC 2.5.1.96). Catalysed by 4,4'-diapophytoene synthase: UP12_05415.
2. Presqualene diphosphate => 4,4'-Diapophytoene. Presqualene diphosphate <=> 4,4'-Diapophytoene + Diphosphate (R09793, EC 2.5.1.96). Catalysed by 4,4'-diapophytoene synthase: UP12_05415.
3. 4,4'-Diapophytoene => 4,4'-Diaponeurosporene. 4,4'-Diapophytoene + 3 FAD <=> 4,4'-Diaponeurosporene + 3 FADH2 (R07653, EC 1.3.8.2). Catalysed by 4,4'-diapophytoene desaturase: UP12_05405.
4. 4,4'-Diaponeurosporene => 4,4'-Diaponeurosporen-4-al. 4,4'-Diaponeurosporene + 2 Reduced acceptor + 2 Oxygen <=> 4,4'-Diaponeurosporen-4-al + 2 Acceptor + 3 H2O (R09727, EC 1.14.99.44). Catalysed by diapolycopene oxygenase: UP12_13760.
5. 4,4'-Diaponeurosporen-4-al => 4,4'-Diaponeurosporenic acid. 4,4'-Diaponeurosporen-4-al + Reduced acceptor + Oxygen <=> 4,4'-Diaponeurosporenic acid + Acceptor + H2O (R09728, EC 1.2.99.-). Catalysed by diapolycopene oxygenase: UP12_13760.
6. 4,4'-Diaponeurosporenic acid => Glucosyl-4,4'-diaponeurosporenoate. Reaction R07655. No gene is listed for this step.
7. Glucosyl-4,4'-diaponeurosporenoate => Staphyloxanthin. Reaction R07656. No gene is listed for this step.

[Further reactions]
15-cis-Phytoene => all-trans-Phytofluene. 15-cis-Phytoene + Acceptor <=> all-trans-Phytofluene + Reduced acceptor (R09692, EC 1.3.99.28, 1.3.99.29, 1.3.99.31). Catalysed by phytoene desaturase: UP12_05410.
all-trans-Phytofluene => all-trans-zeta-Carotene. all-trans-Phytofluene + Acceptor <=> all-trans-zeta-Carotene + Reduced acceptor (R04787, EC 1.3.99.28, 1.3.99.29, 1.3.99.31). Catalysed by phytoene desaturase: UP12_05410.
all-trans-zeta-Carotene => all-trans-Neurosporene. all-trans-zeta-Carotene + Reduced acceptor + Oxygen <=> all-trans-Neurosporene + 2 H2O + Acceptor (R04798, EC 1.3.99.26, 1.3.99.28, 1.3.99.31). Catalysed by phytoene desaturase: UP12_05410.
all-trans-Neurosporene => Lycopene. all-trans-Neurosporene + Reduced acceptor + Oxygen <=> Lycopene + Acceptor + 2 H2O (R04800, EC 1.3.99.26, 1.3.99.31). Catalysed by phytoene desaturase: UP12_05410.
4,4'-Diaponeurosporene => 4,4'-Diaponeurosporenic acid. 4,4'-Diaponeurosporene + 3 Reduced acceptor + 3 Oxygen <=> 4,4'-Diaponeurosporenic acid + 3 Acceptor + 4 H2O (R07654). Catalysed by diapolycopene oxygenase: UP12_13760.
4,4'-Diaponeurosporene => 4,4'-Diapolycopene. 4,4'-Diaponeurosporene + FAD <=> 4,4'-Diapolycopene + FADH2 (R09746, EC 1.3.8.2). Catalysed by 4,4'-diapophytoene desaturase: UP12_05405.
4,4'-Diapolycopene => 4,4'-Diapolycopenedial. 4,4'-Diapolycopene + 4 Reduced acceptor + 4 Oxygen <=> 4,4'-Diapolycopenedial + 4 Acceptor + 6 H2O (R09671, EC 1.14.99.44). Catalysed by diapolycopene oxygenase: UP12_13760.

[Compounds on the reference map, across all species]
Geranylgeranyl diphosphate; trans,trans-Farnesyl diphosphate; beta-Carotene; Prephytoene diphosphate; Presqualene diphosphate; all-trans-Phytoene; all-trans-Phytofluene; 15-cis-Phytoene; all-trans-zeta-Carotene; all-trans-Neurosporene; Lycopene; alpha-Carotene; beta-Zeacarotene; gamma-Carotene; Abscisate; Zeaxanthin; Antheraxanthin; Astaxanthin; Canthaxanthin; Capsanthin; Capsorubin; delta-Carotene; Zeinoxanthin; beta-Cryptoxanthin; Echinenone; Lutein; Neoxanthin; Neurosporaxanthin; Torulene; Violaxanthin; Strigol; Phaseic acid; 9'-cis-Neoxanthin; 9-cis-Violaxanthin; Xanthoxin; Xanthoxic acid; Abscisic aldehyde; Abscisic alcohol; 8'-Hydroxyabscisate; 9,9'-dicis-zeta-Carotene; 7,9,7',9'-tetracis-Lycopene; 1'-Hydroxy-gamma-carotene; 1'-Hydroxytorulene; 1'-Hydroxy-gamma-carotene glucoside; 1'-Hydroxy-gamma-carotene glucoside ester; 3,4-Dehydrolycopene; 3,4-Dehydrorhodopin; Anhydrorhodovibrin; Rhodovibrin; Hydroxyspirilloxanthin; Spirilloxanthin; 2-Ketospirilloxanthin; 2,2'-Diketospirilloxanthin; 3,4-Dihydroanhydrorhodovibrin; 3',4'-Dihydrorhodovibrin; 3,4,3',4'-Tetrahydrospirilloxanthin; Chloroxanthin; 3,4-Dihydrospheroidene; Demethylspheroidene; Spheroidene; Hydroxyspheroidene; Spheroidenone; Hydroxyspheroidenone; Chlorobactene; Hydroxychlorobactene; Hydroxychlorobactene glucoside; Hydroxychlorobactene glucoside ester; (2'S)-Deoxymyxol 2'-(2,4-di-O-methyl-alpha-L-fucoside); (3R,2'S)-Myxol 2'-(2,4-di-O-methyl-alpha-L-fucoside); (2'S)-Deoxymyxol 2'-alpha-L-fucoside; (3R,2'S)-Myxol 2'-alpha-L-fucoside; (3S,2'S)-4-Ketomyxol 2'-alpha-L-fucoside; Isorenieratene; 3'-Hydroxyechinenone; 3-Hydroxyechinenone; Phoenicoxanthin; Adonixanthin; Zeaxanthin diglucoside; Abscisic acid glucose ester; Dihydrophaseic acid; alpha-Cryptoxanthin; Thermocryptoxanthin; Thermozeaxanthin; Thermobiszeaxanthin; 4,4'-Diapophytoene; 4,4'-Diaponeurosporene; 4,4'-Diaponeurosporenic acid; Glucosyl-4,4'-diaponeurosporenoate; Staphyloxanthin; Rhodopinal; Rhodopinal glucoside; (2S,2'S)-Oscillol; (2S,2'S)-Oscillol 2,2'-di(alpha-L-fucoside); epsilon-Carotene; R.g.-Keto I; R.g.-Keto III; Thiothece-474; Okenone; Caloxanthin; Nostoxanthin; 7,8-Dihydro-beta-carotene; beta-Isorenieratene; Astaxanthin diester; Strigolactone ABC-rings; 5-Deoxystrigol; 7,9,9'-tricis-Neurosporene; 9,15,9'-tricis-zeta-Carotene; 15,9'-dicis-Phytofluene; 1-Hydroxy-1,2-dihydrolycopene; 4,4'-Diapolycopene; 4,4'-Diapolycopenedial; 4'-Apo-beta,psi-caroten-4'-al; 9-cis-beta-Carotene; 9-cis-10'-Apo-beta-carotenal; Carlactone; 4,4'-Diapolycopene-4,4'-dioate; Dihydroisopentenyldehydrorhodopin; Isopentenyldehydrorhodopin; Dihydrobisanhydrobacterioruberin; 1'-Hydroxy-1',2'-dihydro-beta,psi-caroten-4'-one; Bisanhydrobacterioruberin; Monoanhydrobacterioruberin; Bacterioruberin

[Related pathways]
Terpenoid backbone biosynthesis
